Oxidative phosphorylation - Methanobrevibacter sp. AbM4
KEGG pathway meb00190
Organism: Methanobrevibacter sp. AbM4 (Prokaryotes > Archaea > Methanobacteriota > Methanobrevibacter)
Genes are placed on KEGG's reference pathway by orthology. The organism may not use every step.
Class: Metabolism > Energy metabolism

## Genes
* ahaA (Abm4_0429): A1A0 archaeal ATP synthase subunit A AhaA [K02117; EC 7.1.2.2, 7.2.2.1]
* ahaB (Abm4_0430): A1A0 archaeal ATP synthase subunit B AhaB [K02118]
* ahaC (Abm4_0427): A1A0 archaeal ATP synthase subunit C AhaC [K02119]
* ahaD (Abm4_0431): A1A0 archaeal ATP synthase subunit D AhaD [K02120]
* ahaE (Abm4_0426): A1A0 archaeal ATP synthase subunit E AhaE [K02121]
* ahaF (Abm4_0428): A1A0 archaeal ATP synthase subunit F AhaF [K02122]
* ahaH (Abm4_0423): A1A0 archaeal ATP synthase subunit H AhaH [K02107]
* ahaI (Abm4_0424): A1A0 archaeal ATP synthase subunit I AhaI [K02123]
* ahaK (Abm4_0425): A1A0 archaeal ATP synthase subunit K AhaK [K02124]
* ppaC (Abm4_1156): manganese-dependent inorganic pyrophosphatase PpaC [K15986; EC 3.6.1.1]
* ppk (Abm4_1430): polyphosphate kinase 1 Ppk [K00937; EC 2.7.4.1]

## Modules complete in this genome
* V/A-type ATPase, prokaryotes (M00159)
